One subsystem of SRR9220043.asm1 (Gibbons-Lab/2021_microbiome_course_data), a genome-scale metabolic model of an organism or community that the file does not name: 7 reactions and 6 genes.
The model file names no subsystems; reactions are grouped by the subsystem or pathway that their identifiers have in BiGG, VMH, KEGG or MetaCyc, so a group may be only a fragment of its pathway.

- Glycine + H+ + Succinyl-CoA <=> 5-Amino-4-oxopentanoate + CO2 + CoA in the cytosol. ALAS, no gene assigned.
- Choline + NADP+ => Betaine aldehyde + H+ + NADPH in the cytosol. CHOLD3, encoded by k141_21_261 or k141_21_348.
- Glycine + H+ + Lipoylprotein S2X => S Aminomethyldihydrolipoylprotein CH6NS2X + CO2 in the cytosol. Glycine-cleavage complex (EC 1.4.4.2), encoded by k141_8_45. KEGG R03425; MetaNetX MNXR100067.
- 2-Oxobutanoate + CoA + NAD+ => CO2 + NADH + Propanoyl-CoA in the cytosol. 2-Oxobutanoate dehydrogenase, cytosolic, encoded by k141_12_164. Rhea 33223, 33224; MetaNetX MNXR102133.
- L-Serine => 2-aminoprop-2-enoate + H2O + H+ in the cytosol. SERDA, encoded by k141_14_119.
- 2-aminoprop-2-enoate + H2O + H+ => Ammonium + Pyruvate in the cytosol. APDH, no gene assigned.
- L-Serine => H+ + Ammonia + Pyruvate in the cytosol. L-serine ammonia-lyase (EC 4.3.1.15, 4.3.1.17, 4.3.1.19), encoded by k141_10_4. Rhea 19169, 19170; KEGG R00220, R00223; MetaNetX MNXR104339.

Genes: k141_21_261, k141_21_348, k141_8_45, k141_12_164, k141_14_119, k141_10_4

Subsystem: Glycine, serine and threonine metabolism